One subsystem of pair7_40-310GAP (csiro/PLUM), a genome-scale metabolic model of Pseudomonas aeruginosa PAO1: 5 reactions and 15 genes.
The model file names no subsystems; reactions are grouped by the subsystem or pathway that their identifiers have in BiGG, VMH, KEGG or MetaCyc, so a group may be only a fragment of its pathway.

1. 2-amino-4-hydroxy-6-hydroxymethyldihydropteridine diphosphokinase
   2-Amino-4-hydroxy-6-hydroxymethyl-7,8-dihydropteridine + ATP -> 2-Amino-4-hydroxy-6-hydroxymethyl-7,8-dihydropteridine diphosphate + AMP + H+  (cytosol)
   Genes: PA0583 or folK

2. methenyltetrahydrofolate cyclohydrolase, EC 1.5.1.15, 3.5.4.9
   H2O + 5,10-Methenyltetrahydrofolate <-> 10-Formyltetrahydrofolate + H+  (cytosol)
   Genes: folD

3. formyltetrahydrofolate deformylase, EC 3.5.1.10
   10-Formyltetrahydrofolate + H2O -> Formate + H+ + 5,6,7,8-Tetrahydrofolate  (cytosol)
   Genes: purU1 or purU2

4. Glycine Cleavage System, EC 1.4.4.2, 1.8.1.4, 2.1.2.10
   Glycine + NAD+ + 5,6,7,8-Tetrahydrofolate -> CO2 + 5,10-Methylenetetrahydrofolate + NADH + Ammonium  (cytosol)
   Genes: (gcvH2 and gcvP2 and gcvT2) or (gcvH1 and gcvP1 and gcvT1) or (lpd3 and lpdG and lpdV)

5. Tetrahydrofolate:L-glutamate gamma-ligase (ADP-forming), EC 6.3.2.17
   ATP + L-Glutamate + 5,6,7,8-Tetrahydrofolate <-> ADP + H+ + Phosphate + Tetrahydrofolyl-[Glu](2)  (cytosol)
   Genes: folC

Genes: purU1, purU2, gcvH2, gcvP2, gcvT2, gcvH1, gcvP1, gcvT1, lpd3, lpdG, lpdV, PA0583, folK, folD, folC

Subsystem: Folate Metabolism